One subsystem of 1196184.3 (emmamglass/PATHGENN), a genome-scale metabolic model of Listeria monocytogenes serotype 1/2a str. 08-6997: 48 reactions and 52 genes.
The model file names no subsystems; reactions are grouped by the subsystem or pathway that their identifiers have in BiGG, VMH, KEGG or MetaCyc, so a group may be only a fragment of its pathway.
The model names genes by KEGG entries, such as bpsa:BBU_1201. These are probably homologs, not this organism's own genes.

reaction | equation | compartment | EC | gene rule | PMID
CobT | Dimethylbenzimidazole + Nicotinate ribonucleotide <-> H+ + Niacin + alpha-Ribazole 5'-phosphate | cytosol | 2.4.2.21 | bpsa:BBU_1201 | -
alpha-ribazole 5-phosphate phosphatase | alpha-Ribazole 5'-phosphate + H2O -> alpha-Ribazole + Phosphate | cytosol | 3.1.3.73 | lmn:LM5578_1222 or thep:DYI95_010310 or sace:GIY23_07320 or cig:E7741_09155 or lba:Lebu_0267 | -
Cobs | Adenosylcobinamide-GDP + alpha-Ribazole <-> Calomide + H+ + GMP | cytosol | 2.7.8.26 | lmn:LM5578_1221 | -
Atp:Cob(I)Alamin Co-Beta-Adenosyltransferase | Cbl + ATP <-> Triphosphate + Calomide | cytosol | 2.5.1.17 | lmn:LM5578_1254 or tto:Thethe_02117 or lmn:LM5578_1282 | -
ATP:cobinamide Cobeta-adenosyltransferase | Cobinamide + ATP <-> Triphosphate + Adenosyl cobinamide | cytosol | 2.5.1.17 | tto:Thethe_02117 or lmn:LM5578_1282 | -
ATP:cob(I)yrinic acid-a,c-diamide Cobeta-adenosyltransferase | Cob(I)yrinate diamide + ATP <-> Adenosyl cobyrinate diamide + Triphosphate | cytosol | 2.5.1.17 | tto:Thethe_02117 or lmn:LM5578_1282 | -
adenosylcobyric acid synthase (glutamine-hydrolysing) | Adenosyl cobyrinate diamide + 4 H2O + 4 ATP + 4 L-Glutamine <-> Adenosylcobyric acid + 4 ADP + 4 Phosphate + 4 L-Glutamate + 4 H+ | cytosol | 6.3.5.10 | lmn:LM5578_1281 | -
Cobyrinate:L-Glutamine Amido-Ligase (Adp-Forming) | Cobyrinate + 2 H2O + 2 ATP + 2 L-Glutamine <-> Cob(II)yrinate diamide + 2 ADP + 2 Phosphate + 2 L-Glutamate + 2 H+ | cytosol | 6.3.5.11 | lmn:LM5578_1264 | -
rxn06887 | Hydrogenobyrinate + 2 H2O + 2 ATP + 2 L-Glutamine <-> Hydrogenobyrinate diamide + 2 ADP + 2 Phosphate + 2 L-Glutamate + 2 H+ | cytosol | 6.3.5.9 | lmn:LM5578_1264 | -
Adenosylcobinamide-Phosphate Synthase | ATP + (R)-1-Aminopropan-2-yl phosphate + Adenosylcobyric acid <-> ADP + Phosphate + H+ + Adenosyl cobinamide phosphate | cytosol | 6.3.1.10 | lmn:LM5578_1265 | -
rxn04413 | Adenosyl cobinamide + GTP <-> Adenosyl cobinamide phosphate + GDP + H+ | cytosol | 2.7.1.156 | lmo:lmo1147 or adg:Adeg_1704 | -
Adenosyl cobinamide phosphate guanyltransferase | GTP + Adenosyl cobinamide phosphate <-> Adenosylcobinamide-GDP + PPi | cytosol | 2.7.7.62 | lmo:lmo1147 or adg:Adeg_1704 | -
Adenosyl cobinamide kinase | Adenosyl cobinamide + ATP <-> Adenosyl cobinamide phosphate + ADP + H+ | cytosol | 2.7.1.156 | lmo:lmo1147 or adg:Adeg_1704 | -
adenosylcobyric acid:(R)-1-aminopropan-2-ol ligase (ADP-forming) | 1-Aminopropan-2-ol + ATP + Adenosylcobyric acid <-> ADP + Phosphate + H+ + Adenosyl cobinamide | cytosol | 6.3.1.10 | lmn:LM5578_1265 | -
S-Adenosyl-L-methionine:precorrin-3B C17-methyltransferase | Precorrin 3B + S-Adenosyl-L-methionine <-> Precorrin 4 + S-Adenosyl-homocysteine + 2 H+ | cytosol | 2.1.1.131 | lmn:LM5578_1272 | -
S-Adenosyl-L-Methionine:Cobalt-Precorrin-5B (C1)-Methyltransferase | S-Adenosyl-L-methionine + Cobalt-precorrin 5B <-> S-Adenosyl-homocysteine + Cobalt-precorrin 6 + H+ | cytosol | 2.1.1.195 | fpa:FPR_29210 or fpr:FP2_02770 or pth:PTH_0951 or lmn:LM5578_1267 | -
precorrin-3B C17-methyltransferase | Cobalt-precorrin 3 + S-Adenosyl-L-methionine <-> Cobalt-precorrin 4 + S-Adenosyl-homocysteine + H+ | cytosol | 2.1.1.131 | lmn:LM5578_1272 | -
S-adenosyl-L-methionine:precorrin-4 C11 methyltransferase | S-Adenosyl-L-methionine + Precorrin 4 <-> Precorrin 5 + S-Adenosyl-homocysteine + H+ | cytosol | 2.1.1.133 | lmo:lmo1197 | -
Precorrin-4 C11-Methyltransferase | S-Adenosyl-L-methionine + Cobalt-precorrin 4 <-> Cobalt-precorrin 5 + S-Adenosyl-homocysteine | cytosol | 2.1.1.133 | lmo:lmo1197 | -
Uroporphyrinogen Methyltransferase | 2 S-Adenosyl-L-methionine + UroporphyrinogenIII <-> 2 S-Adenosyl-homocysteine + H+ + Precorrin 2 | cytosol | 2.1.1.107 | hhk:HH1059_16390 or lmn:LM5578_1274 | -
S-Adenosyl-L-methionine:precorrin-4 C20-methyltransferase | S-Adenosyl-L-methionine + Precorrin 2 <-> Precorrin 3A + S-Adenosyl-homocysteine + H+ | cytosol | 2.1.1.130 | lmn:LM5578_1276 | -
S-adenosyl-L-methionine:cobalt-factor-II C20-methyltransferase | S-Adenosyl-L-methionine + Cobalt-precorrin 2 <-> Cobalt-factor III + S-Adenosyl-homocysteine + H+ | cytosol | 2.1.1.151 | lmn:LM5578_1276 | -
Precorrin 5 <=> Precorrin 6X | H2O + S-Adenosyl-L-methionine + Precorrin 5 <-> S-Adenosyl-homocysteine + Acetate + 2 H+ + Precorrin 6A | cytosol | 2.1.1.152 | mbry:B1812_16085 | -
precorrin-6Y:NADP+ oxidoreductase | Precorrin 6B + NADP <-> Precorrin 6A + NADPH + H+ | cytosol | 1.3.1.54 | lmo:lmo1200 | -
S-Adenosyl-L-methionine:uroporphyrin-III C-methyltransferase | Precorrin 2 + NAD <-> NADH + 2 H+ + Sirohydrochlorin | cytosol | 1.3.1.76 | hhk:HH1059_16390 or lmr:LMR479A_1162 | -
Anaerobic Cobalt Chelatase | Co2+ + Sirohydrochlorin <-> Cobalt-precorrin 2 + 2 H+ | cytosol | 4.99.1.3 | lgo:JCM16774_2166 or lmn:LM5578_1275 or kal:KALB_1452 | -
Sirohydrochlorin Ferrochelatase | Sirohydrochlorin + Fe2+ <-> Siroheme + 2 H+ | cytosol | 4.99.1.4 | hhk:HH1059_16390 or lmr:LMR479A_1162 | -
Cobalt-Precorrin5A Hydrolase | H2O + Cobalt-precorrin 5 <-> H+ + Acetaldehyde + Cobalt-precorrin 5B | cytosol | 3.7.1.12 | lmn:LM5578_1271 | -
precorrin-6A reductase | NADPH + 2 H+ + Cobalt-precorrin 6 <-> Cobalt-precorrin 6B + NADP | cytosol | 1.3.1.54 | lmo:lmo1200 | -
RXN-10642 | UroporphyrinogenI + 4 H+ -> CoproporphyrinogenI + 4 CO2 | cytosol | 4.1.1.37 | lmo:lmo2212 | -
(S)-4-Amino-5-oxopentanoate 4,5-aminomutase | L-Glutamate1-semialdehyde <-> 5-Aminolevulinate | cytosol | 5.4.3.8 | lmn:LM5578_1699 or lmn:LM5578_1832 | -
5-Aminolevulinate hydro-lyase(adding 5-aminolevulinate and | 2 5-Aminolevulinate -> Porphobilinogen + 2 H2O + H+ | cytosol | 4.2.1.24 | lmn:LM5578_1700 | -
(4-[2-carboxyethyl]-3-[carboxymethyl]pyrrol-2-yl)methyltransferase (hydrolysing) | H2O + 4 Porphobilinogen -> 4 NH3 + Hydroxymethylbilane | cytosol | 2.5.1.61, 4.3.1.8 | lmo:lmo1556 | -
Hydroxymethylbilane hydro-lyase(cyclizing) | Hydroxymethylbilane <-> H2O + UroporphyrinogenIII | cytosol | 4.2.1.75 | ial:IALB_0540 or lmn:LM5578_1701 or lmn:LM5578_1274 | -
Uroporphyrinogen Iii Decarboxylase | UroporphyrinogenIII + 4 H+ -> CoproporphyrinogenIII + 4 CO2 | cytosol | 4.1.1.37 | lmo:lmo2212 | -
Coproporphyrinogen-Iii:S-Adenosyl-L-Methionine Oxidoreductase(Decarboxylating) | 2 S-Adenosyl-L-methionine + CoproporphyrinogenIII <-> 2 5'-Deoxyadenosine + 2 CO2 + 2 L-Methionine + ProtoporphyrinogenIX | cytosol | 1.3.98.3, 1.3.99.22 | bwh:A9C19_05950 or csr:Cspa_c34350 | -
Protoporphyrinogen Oxidase (Ppox) | 2 ProtoporphyrinogenIX + 3 O2 <-> 6 H2O + 2 Protoporphyrin | cytosol | 1.3.3.4 | lmo:lmo0884 | -
FCLT | Protoporphyrin + Fe2+ <-> Heme + 2 H+ | cytosol | 4.99.1.1 | aaci:ASQ49_08020 or lmn:LM5578_2414 | -
Heme O Biosynthesis | H2O + Heme + Farnesyldiphosphate <-> hemeO + PPi + H+ | cytosol | 2.5.1.- | lmn:LM5578_2258 | -
Magnesium-protoporphyrin IX chelatase | Mg + H2O + ATP + Protoporphyrin <-> Mg-protoporphyrin IX + ADP + Phosphate + 3 H+ | cytosol | 6.6.1.1 | mka:MK0192 or gvi:gvip115 | -
3-hydroxyethylbacteriochlorophyllide-a:ferredoxin oxidoreductase | 2-devinyl-2-hydroxyethylchlorophyllide a + 2 H+ + Reducedferredoxin <-> 3-Hydroxyethylbacteriochlorophyllide a + Oxidizedferredoxin | cytosol | - | mpur:MARPU_13275 | -
3-vinylbacteriochlorophyllide-a:ferredoxin oxidoreductase | Chlorophyllide + 2 H+ + Reducedferredoxin <-> 2-deacetyl-2-vinyl bacteriochlorophyllide a + Oxidizedferredoxin | cytosol | - | mpur:MARPU_13275 | -
threonine-phosphate synthase | ATP + L-Threonine <-> ADP + H+ + L-Threonine phosphate | cytosol | 2.7.1.-, 2.7.1.177 | lmn:LM5578_1243 | -
L-threonine-O-3-phosphate carboxy-lyase | L-Threonine phosphate + H+ -> (R)-1-Aminopropan-2-yl phosphate + CO2 | cytosol | 4.1.1.81 | lmn:LM5578_1242 | -
Atp-Dependent Ferredoxin:Protochlorophyllide-A 7,8-Oxidoreductase | Protochlorophyllide + H2O + ATP + H+ <-> ADP + Phosphate + Chlorophyllide | cytosol | 1.18.-.-, 1.3.7.7 | paa:Paes_2027 | -
Ferroxidase, Iron Ii:Oxygen Oxidoreductase | O2 + 4 H+ + 4 Fe2+ <-> 4 fe3 + 2 H2O | cytosol | 1.16.3.1 | smt:Smal_1283 | -
precorrin-8X methylmutase | Cobalt-precorrin 8 <-> H+ + Cobyrinate | cytosol | 5.4.1.2, 5.4.99.60 | lmn:LM5578_1266 | -
Precorrin 8X 11,12-methylmutase | Precorrin 8 + 3 H+ <-> Hydrogenobyrinate | cytosol | 5.4.1.2, 5.4.99.61 | lmn:LM5578_1266 | -

Genes: lmn:LM5578_1222, thep:DYI95_010310, sace:GIY23_07320, cig:E7741_09155, lba:Lebu_0267, aaci:ASQ49_08020, lmn:LM5578_2414, fpa:FPR_29210, fpr:FP2_02770, pth:PTH_0951, lmn:LM5578_1267, lmn:LM5578_1221, bpsa:BBU_1201, lmn:LM5578_1272, mka:MK0192, gvi:gvip115, lmo:lmo2212, lmo:lmo1147, adg:Adeg_1704, lmn:LM5578_1242, lmn:LM5578_1699, lmn:LM5578_1832, mpur:MARPU_13275, lmo:lmo1197, lmn:LM5578_1281, lgo:JCM16774_2166, lmn:LM5578_1275, kal:KALB_1452, lmn:LM5578_1243, paa:Paes_2027, lmn:LM5578_1700, ial:IALB_0540, lmn:LM5578_1701, lmn:LM5578_1274, hhk:HH1059_16390, lmr:LMR479A_1162, smt:Smal_1283, lmn:LM5578_1276, lmn:LM5578_1264, lmo:lmo1556, lmo:lmo1200, lmo:lmo0884, lmn:LM5578_1254, tto:Thethe_02117, lmn:LM5578_1282, lmn:LM5578_1265, lmn:LM5578_1271, bwh:A9C19_05950, csr:Cspa_c34350, mbry:B1812_16085, lmn:LM5578_1266, lmn:LM5578_2258

Subsystem: Porphyrin and chlorophyll metabolism